One subsystem of 423212.4 (emmamglass/PATHGENN), a genome-scale metabolic model of Legionella pneumophila 2300/99 Alcoy: 23 reactions and 24 genes.
The model file names no subsystems; reactions are grouped by the subsystem or pathway that their identifiers have in BiGG, VMH, KEGG or MetaCyc, so a group may be only a fragment of its pathway.
The model names genes by KEGG entries, such as fva:FV113G1_14560. These are probably homologs, not this organism's own genes.

- Precorrin 3B + S-Adenosyl-L-methionine <-> Precorrin 4 + S-Adenosyl-homocysteine + 2 H+ in the cytosol. S-Adenosyl-L-methionine:precorrin-3B C17-methyltransferase (EC 2.1.1.131), encoded by fva:FV113G1_14560.
- Cobalt-precorrin 3 + S-Adenosyl-L-methionine <-> Cobalt-precorrin 4 + S-Adenosyl-homocysteine + H+ in the cytosol. precorrin-3B C17-methyltransferase (EC 2.1.1.131), encoded by fva:FV113G1_14560.
- Cobalt-precorrin 5B + S-Adenosyl-L-methionine <-> Cobalt-precorrin 6 + S-Adenosyl-homocysteine + H+ in the cytosol. S-Adenosyl-L-Methionine:Cobalt-Precorrin-5B (C1)-Methyltransferase (EC 2.1.1.195), encoded by pth:PTH_0951.
- UroporphyrinogenIII + 2 S-Adenosyl-L-methionine <-> Precorrin 2 + 2 S-Adenosyl-homocysteine + H+ in the cytosol. Uroporphyrinogen Methyltransferase (EC 2.1.1.107), encoded by lpc:LPC_0393 or asq:AVL57_12565.
- Co2+ + Sirohydrochlorin <-> Cobalt-precorrin 2 + 2 H+ in the cytosol. Anaerobic Cobalt Chelatase (EC 4.99.1.3), encoded by kal:KALB_1452.
- L-Glutamate1-semialdehyde <-> 5-Aminolevulinate in the cytosol. (S)-4-Amino-5-oxopentanoate 4,5-aminomutase (EC 5.4.3.8), encoded by ncn:BZZ01_15460 or lpc:LPC_0955.
- 2 5-Aminolevulinate -> 2 H2O + H+ + Porphobilinogen in the cytosol. 5-Aminolevulinate hydro-lyase(adding 5-aminolevulinate and (EC 4.2.1.24), encoded by lpa:lpa_02613.
- 4 Porphobilinogen + H2O -> 4 NH3 + Hydroxymethylbilane in the cytosol. (4-[2-carboxyethyl]-3-[carboxymethyl]pyrrol-2-yl)methyltransferase (hydrolysing) (EC 2.5.1.61, 4.3.1.8), encoded by lpa:lpa_03992.
- Hydroxymethylbilane <-> H2O + UroporphyrinogenIII in the cytosol. Hydroxymethylbilane hydro-lyase(cyclizing) (EC 4.2.1.75), encoded by lpc:LPC_0394.
- 4 H+ + UroporphyrinogenIII -> 4 CO2 + CoproporphyrinogenIII in the cytosol. Uroporphyrinogen Iii Decarboxylase (EC 4.1.1.37), encoded by lpc:LPC_1512.
- CoproporphyrinogenIII + 2 S-Adenosyl-L-methionine <-> 2 L-Methionine + ProtoporphyrinogenIX + 2 5'-Deoxyadenosine + 2 CO2 in the cytosol. Coproporphyrinogen-Iii:S-Adenosyl-L-Methionine Oxidoreductase(Decarboxylating) (EC 1.3.98.3, 1.3.99.22), encoded by rgn:RGna_00735.
- 3 O2 + 2 ProtoporphyrinogenIX <-> 6 H2O + 2 Protoporphyrin in the cytosol. Protoporphyrinogen Oxidase (Ppox) (EC 1.3.3.4), encoded by camg:CAMM_08700.
- Mg + Protoporphyrin + H2O + ATP <-> Mg-protoporphyrin IX + ADP + Phosphate + 3 H+ in the cytosol. Magnesium-protoporphyrin IX chelatase (EC 6.6.1.1), encoded by mka:MK0192 or tid:Thein_1998.
- Protoporphyrin + Fe2+ <-> Heme + 2 H+ in the cytosol. FCLT (EC 4.99.1.1), encoded by lpc:LPC_2918.
- H2O + Heme + Farnesyldiphosphate <-> hemeO + PPi + H+ in the cytosol. Heme O Biosynthesis (EC 2.5.1.-), encoded by lpn:lpg0412.
- O2 + 2 H+ + CoproporphyrinogenIII -> 2 H2O + 2 CO2 + ProtoporphyrinogenIX in the cytosol. Coproporphyrinogen Iii Oxidase (EC 1.3.3.3), encoded by lpu:LPE509_01950 or marf:CJ739_1416.
- Cobinamide + ATP <-> Triphosphate + Adenosyl cobinamide in the cytosol. ATP:cobinamide Cobeta-adenosyltransferase (EC 2.5.1.17), encoded by hau:Haur_1060.
- Cob(I)yrinate diamide + ATP <-> Adenosyl cobyrinate diamide + Triphosphate in the cytosol. ATP:cob(I)yrinic acid-a,c-diamide Cobeta-adenosyltransferase (EC 2.5.1.17), encoded by hau:Haur_1060.
- Cbl + ATP <-> Calomide + Triphosphate in the cytosol. Atp:Cob(I)Alamin Co-Beta-Adenosyltransferase (EC 2.5.1.17), encoded by hau:Haur_1060.
- 1-Aminopropan-2-ol + ATP + Adenosylcobyric acid <-> ADP + Phosphate + H+ + Adenosyl cobinamide in the cytosol. adenosylcobyric acid:(R)-1-aminopropan-2-ol ligase (ADP-forming) (EC 6.3.1.10), encoded by bvi:Bcep1808_0994.
- UroporphyrinogenI + 4 H+ -> CoproporphyrinogenI + 4 CO2 in the cytosol. RXN-10642 (EC 4.1.1.37), encoded by lpc:LPC_1512.
- 4 Fe2+ + O2 + 4 H+ <-> 4 fe3 + 2 H2O in the cytosol. Ferroxidase, Iron Ii:Oxygen Oxidoreductase (EC 1.16.3.1), encoded by puv:PUV_24100 or lpf:lpl2317 or dvn:HQ394_11640.
- (R)-1-Aminopropan-2-yl phosphate + Adenosylcobyric acid + ATP <-> Adenosyl cobinamide phosphate + ADP + Phosphate + H+ in the cytosol. Adenosylcobinamide-Phosphate Synthase (EC 6.3.1.10), encoded by bvi:Bcep1808_0994.

Subsystem: Porphyrin and chlorophyll metabolism